Glyoxylate and dicarboxylate metabolism in Firmicutes bacterium CAG:534
Subsystem of 1263027.0 (lanl/friendlyNets), a genome-scale metabolic model of Firmicutes bacterium CAG:534. It holds 3 reactions and 6 genes.
The model file names no subsystems; reactions are grouped by the subsystem or pathway that their identifiers have in BiGG, VMH, KEGG or MetaCyc, so a group may be only a fragment of its pathway.

1. (3R)-3-Hydroxybutanoyl-CoA hydro-lyase, EC 4.2.1.55
   (R)-3-Hydroxybutanoyl-CoA <-> Crotonyl-CoA + H2O  (cytosol)
   Genes: CDD46970.1

2. (R,R)-tartrate hydro-lyase (oxaloacetate-forming), EC 4.2.1.32
   Tartrate -> H2O + Oxaloacetate  (cytosol)
   Genes: CDD49005.1 or CDD49003.1

3. 2-Phosphoglycolate phosphohydrolase, EC 3.1.3.18
   2-Phosphoglycolate + H2O -> Glycolate + Phosphate  (cytosol)
   Genes: CDD46608.1 or CDD46891.1 or CDD45946.1